Vitamin B12 metabolism in Abiotrophia defectiva ATCC 49176
Subsystem of panAbiotrophia (opencobra/cobratoolbox), a genome-scale metabolic model of Abiotrophia defectiva ATCC 49176. It holds 5 reactions.

1. Cobinamide adenyltransferase (CBIAT), EC 2.5.1.17
   ATP + Cobinamide + H+ <=> Adenosyl cobinamide + triphosphate(5-)  (cytosol)

2. Adenosyl cobinamide kinase (GTP) (ADOCBIK2)
   Adenosyl cobinamide + GTP => Adenosyl cobinamide phosphate + GDP + H+  (cytosol)

3. Adenosyl cobinamide phosphate guanyltransferase (ACBIPGT), EC 2.7.7.62
   Adenosyl cobinamide phosphate + GTP + H+ => Adenosine-GDP-cobinamide + Diphosphate  (cytosol)

4. Adenosylcobalamin 5-phosphate synthase (ADOCBLS), EC 2.7.8.26
   Adenosine-GDP-cobinamide + N1-(alpha-D-ribosyl)-5,6-dimethylbenzimidazole => Adenosylcobalamin + GMP + H+  (cytosol)

5. alpha-ribazole 5-phosphate phosphatase (RZ5PP), EC 3.1.3.73
   N1-(5-Phospho-alpha-D-ribosyl)-5,6-dimethylbenzimidazole + H2O => phosphate + N1-(alpha-D-ribosyl)-5,6-dimethylbenzimidazole  (cytosol)